One subsystem of AGORA 1.03 Clostridium indolis DSM 755, a genome-scale metabolic model of Clostridium indolis DSM 755: 10 reactions and 17 genes.

reaction | equation | compartment | EC | gene rule | PMID
Alanine Racemase | L-alanine ⇌ D-alanine | cytosol | 5.1.1.1 | g.209340.CDS.5311 or g.209340.CDS.3411 | -
D-alanine--D-alanine ligase (EC 6.3.2.4) | 2 D-alanine + ATP → ADP + D-Alanyl-D-alanine + proton + hydrogenphosphate | cytosol | - | unknown gene | -
N-Acetyl-L-Aspartate Amidohydrolase | N-acetyl-L-aspartate(2-) + Water → acetate + L-aspartate(1-) | cytosol | 3.5.1.14, 3.5.1.15 | g.209340.CDS.5265 | -
argininosuccinate synthase, reversible | L-aspartate(1-) + ATP + L-citrulline ⇌ AMP + N(omega)-(L-Arginino)succinate + proton + Diphosphate | cytosol | - | g.209340.CDS.3430 | -
Argininosuccinate Lyase | N(omega)-(L-Arginino)succinate ⇌ L-argininium(1+) + Fumarate | cytosol | 4.3.2.1 | g.209340.CDS.264 | -
Asparagine Synthase (Glutamine-Hydrolysing) | L-aspartate(1-) + ATP + L-glutamine + Water → AMP + L-asparagine + L-glutamate(1-) + proton + Diphosphate | cytosol | 6.3.5.4 | g.209340.CDS.5718 | -
L-Asparagine Amidohydrolase / Cyanoamino Acid Metabolism / Nitrogen Metabolism Ec:3.5.1.1 Ec:3.5.1.38 | L-asparagine + Water → L-aspartate(1-) + Ammonium | cytosol | - | g.209340.CDS.5445 or g.209340.CDS.1611 | -
asparagine synthetase | L-aspartate(1-) + ATP + Ammonium → AMP + L-asparagine + proton + Diphosphate | cytosol | 6.3.1.1, 6.3.5.4 | g.209340.CDS.1425 | -
L-aspartase | L-aspartate(1-) → Fumarate + Ammonium | cytosol | 4.3.1.1 | g.209340.CDS.5450 | -
Aspartate Transaminase | 2-Oxoglutarate + L-aspartate(1-) ⇌ L-glutamate(1-) + Oxaloacetate | cytosol | 2.6.1.1 | g.209340.CDS.5960 or g.209340.CDS.2984 or g.209340.CDS.3696 or g.209340.CDS.777 or g.209340.CDS.3310 or g.209340.CDS.2420 or g.209340.CDS.1866 | -

Subsystem: Alanine and aspartate metabolism